Two-component system - Mycobacterium sp. EPa45
KEGG pathway mye02020
Organism: Mycobacterium sp. EPa45 (Prokaryotes > Bacteria > Actinomycetota > Mycobacterium)
Projected from a reference pathway through KEGG orthologs, so not all of it need apply to this organism.
Class: Environmental Information Processing > Signal transduction

Interactions and regulation (reference wiring, genes placed by orthology):
- Key: -> activation, -| inhibition, => induced expression, =| repressed expression, --- binding, -+- dissociation, ..> indirect effect, -/- lost interaction, ... state change.
- Orthophosphate is linked to AB431_03785 [senX3] (relation type not given)
- AB431_03785 [senX3] -> AB431_03790 [regX3] (phosphorylation)
- AB431_03790 [regX3] => AB431_25255 [pstS]; AB431_03785 [senX3]
- Potassium cation -> AB431_23500 [kdpD]
- AB431_23500 [kdpD] -> AB431_23505 [kdpE] (phosphorylation)
- AB431_23505 [kdpE] => AB431_23485 [kdpA]; AB431_23490 [kdpB]; AB431_23495 [kdpC]
- AB431_23975 [mprB] -> AB431_23980 [mprA] (phosphorylation)
- AB431_23980 [mprA] => AB431_16005 [pepD]/AB431_23970 [pepD]
- CO is linked to AB431_12245 [devS]/AB431_21300 [devS] (relation type not given)
- AB431_12245 [devS]/AB431_21300 [devS] -> AB431_24370 [devR]/AB431_12140 [devR]/AB431_21295 [devR] (phosphorylation)
- Nitric oxide is linked to AB431_12245 [devS]/AB431_21300 [devS] (relation type not given)
- Oxygen is linked to AB431_24445 [prrB]/AB431_16915 [prrB]/AB431_01695 [prrB] (relation type not given)
- AB431_24445 [prrB]/AB431_16915 [prrB]/AB431_01695 [prrB] -> AB431_24440 [prrA]/AB431_01690 [prrA] (phosphorylation)
- AB431_19910 [trcS] -> AB431_19915 [trcR] (phosphorylation)
- AB431_07950 [mtrB] -> AB431_07945 [mtrA] (phosphorylation)
- AB431_07945 [mtrA] => AB431_00005 [dnaA]
- AB431_10680 [glnD] -> AB431_10675 [glnB]

Genes:
- AB431_03785: histidine kinase [K07768; EC 2.7.13.3]
- AB431_03790: XRE family transcriptional regulator [K07776]
- AB431_25255: phosphate-binding protein [K02040]
- AB431_23060: serine protease [K04771; EC 3.4.21.107]
- AB431_23500: histidine kinase [K07646; EC 2.7.13.3]
- AB431_23505: Fis family transcriptional regulator [K07667]
- AB431_23485: potassium-transporting ATPase subunit A [K01546]
- AB431_23490: potassium transporter KtrB [K01547; EC 7.2.2.6]
- AB431_23495: potassium ABC transporter ATPase [K01548]
- AB431_18505: tripartite tricarboxylate transporter TctA [K07793]
- AB431_18510: membrane protein [K07794]
- AB431_18515: C4-dicarboxylate ABC transporter substrate-binding protein [K07795]
- AB431_13480: membrane protein [K02259; EC 1.17.99.9]
- AB431_23975: histidine kinase [K07653; EC 2.7.13.3]
- AB431_23980: transcriptional regulator [K07669]
- AB431_16005: serine protease [K08372; EC 3.4.21.-]
- AB431_23970: peptidase S1 [K08372; EC 3.4.21.-]
- AB431_07950: histidine kinase [K07654; EC 2.7.13.3]
- AB431_07945: transcriptional regulator [K07670]
- AB431_00005: chromosomal replication initiation protein [K02313]
- AB431_24445: histidine kinase [K07655; EC 2.7.13.3]
- AB431_16915: histidine kinase [K07655; EC 2.7.13.3]
- AB431_01695: ATPase [K07655; EC 2.7.13.3]
- AB431_24440: transcriptional regulator [K07671]
- AB431_01690: transcriptional regulator [K07671]
- AB431_19910: histidine kinase [K07656; EC 2.7.13.3]
- AB431_19915: transcriptional regulator [K07672]
- AB431_09665: D-alanyl-D-alanine dipeptidase [K08641; EC 3.4.13.22]
- AB431_28605: peptidase [K07260; EC 3.4.17.14]
- AB431_21065: citrate lyase subunit beta [K01644; EC 4.1.3.34]
- AB431_23030: citrate (pro-3S)-lyase [K01644; EC 4.1.3.34]
- AB431_22980: malate dehydrogenase [K00027; EC 1.1.1.38]
- AB431_01390: chemotaxis protein CheY [K07684]
- AB431_12245: histidine kinase [K07682; EC 2.7.13.3]
- AB431_21300: histidine kinase [K07682; EC 2.7.13.3]
- AB431_24370: LuxR family transcriptional regulator [K07695]
- AB431_12140: LuxR family transcriptional regulator [K07695]
- AB431_21295: LuxR family transcriptional regulator [K07695]
- AB431_27010: conjugal transfer protein [K02283; EC 7.4.2.8]
- AB431_27005: membrane protein [K12510]
- AB431_10680: protein-PII uridylyltransferase [K00990; EC 2.7.7.59]
- AB431_10675: nitrogen regulatory protein P-II 1 [K04751]
- AB431_20090: glutamine synthetase [K01915; EC 6.3.1.2]
- AB431_20455: glutamine synthetase [K01915; EC 6.3.1.2]
- AB431_27410: glutamate--ammonia ligase [K01915; EC 6.3.1.2]
- AB431_18945: glutamine synthetase [K01915; EC 6.3.1.2]
- AB431_18980: glutamine synthetase [K01915; EC 6.3.1.2]
- AB431_16700: glutamine synthetase [K01915; EC 6.3.1.2]
- AB431_19545: glutamine synthetase [K01915; EC 6.3.1.2]
- AB431_11065: glutamine synthetase [K01915; EC 6.3.1.2]
- AB431_08470: short-chain fatty acid transporter [K02106]
- AB431_22120: acetyl-CoA acetyltransferase [K00626; EC 2.3.1.9]
- AB431_24305: acetyl-CoA acetyltransferase [K00626; EC 2.3.1.9]
- AB431_21555: acetyl-CoA acetyltransferase [K00626; EC 2.3.1.9]
- AB431_21640: thiolase [K00626; EC 2.3.1.9]
- AB431_16825: acetyl-CoA acetyltransferase [K00626; EC 2.3.1.9]
- AB431_24735: acetyl-CoA acetyltransferase [K00626; EC 2.3.1.9]
- AB431_06235: acetyl-CoA acetyltransferase [K00626; EC 2.3.1.9]
- AB431_26290: acetyl-CoA acetyltransferase [K00626; EC 2.3.1.9]
- AB431_01990: acetyl-CoA acetyltransferase [K00626; EC 2.3.1.9]
- AB431_25115: acetyl-CoA acetyltransferase [K00626; EC 2.3.1.9]
- AB431_24075: acetyl-CoA acetyltransferase [K00626; EC 2.3.1.9]
- AB431_26420: acetyl-CoA acetyltransferase [K00626; EC 2.3.1.9]
- AB431_26485: acetyl-CoA acetyltransferase [K00626; EC 2.3.1.9]
- AB431_24975: acetyl-CoA acetyltransferase [K00626; EC 2.3.1.9]
- AB431_07365: transporter [K00626; EC 2.3.1.9]
- AB431_05870: C4-dicarboxylate transporter [K11103]
- AB431_09795: hydrogenase expression protein HypE [K06282; EC 1.12.99.6]
- AB431_09790: hydrogenase [K06281; EC 1.12.99.6]
- AB431_28800: protein-glutamate O-methyltransferase [K00575; EC 2.1.1.80]
- AB431_28795: chemotaxis protein CheB [K03412; EC 3.1.1.61, 3.5.1.44]
- AB431_00925: Crp/Fnr family transcriptional regulator [K10914]
- AB431_27080: Crp/Fnr family transcriptional regulator [K10914]
- AB431_18235: cytochrome BD ubiquinol oxidase subunit I [K00425; EC 7.1.1.7]
- AB431_18240: cytochrome C oxidase assembly protein [K00426; EC 7.1.1.7]
- AB431_19075: protein tyrosine phosphatase [K25307; EC 3.1.3.48]
- AB431_05170: protein tyrosine phosphatase [K25307; EC 3.1.3.48]
- AB431_05200: UDP-N-acetylglucosamine 2-epimerase [K01791; EC 5.1.3.14]
- AB431_01815: 1,4-beta-glucanase [K01179; EC 3.2.1.4]
